Fatty acid elongation in Lactobacillus amylovorus subsp. animalium DSM 16698
Subsystem of Lactobacillus amylovorus DSM 16698 (Tjmoutinho/Lactobacillus), a genome-scale metabolic model of Lactobacillus amylovorus subsp. animalium DSM 16698. It holds 6 reactions and 1 gene.
The model file names no subsystems; reactions are grouped by the subsystem or pathway that their identifiers have in BiGG, VMH, KEGG or MetaCyc, so a group may be only a fragment of its pathway.

- Acetyl-CoA + Hexanoyl-CoA <-> CoA + 3-Oxooctanoyl-CoA in the cytosol. Hexanoyl-CoA:acetyl-CoA C-acyltransferase (EC 2.3.1.16), encoded by 695563_._3_._peg_._45.
- Acetyl-CoA + Octanoyl-CoA <-> CoA + 3-Oxodecanoyl-CoA in the cytosol. Octanoyl-CoA:acetyl-CoA C-acyltransferase (EC 2.3.1.16), encoded by 695563_._3_._peg_._45.
- Acetyl-CoA + Myristoyl-CoA <-> CoA + 3-Oxopalmitoyl-CoA in the cytosol. myristoyl-CoA:acetylCoA C-myristoyltransferase (EC 2.3.1.155, 2.3.1.16), encoded by 695563_._3_._peg_._45.
- Acetyl-CoA + Decanoyl-CoA <-> CoA + 3-Oxododecanoyl-CoA in the cytosol. Decanoyl-CoA:acetyl-CoA C-acyltransferase (EC 2.3.1.16), encoded by 695563_._3_._peg_._45.
- Acetyl-CoA + Butyryl-CoA <-> CoA + 3-Oxohexanoyl-CoA in the cytosol. butanoyl-CoA:acetyl-CoA C-butanoyltransferase (EC 2.3.1.16, 2.3.1.9), encoded by 695563_._3_._peg_._45 or 695563_._3_._peg_._45.
- Acetyl-CoA + Lauroyl-CoA <-> CoA + 3-Oxotetradecanoyl-CoA in the cytosol. Lauroyl-CoA:acetyl-CoA C-acyltransferase (EC 2.3.1.16), encoded by 695563_._3_._peg_._45.